AGORA2 Citrobacter amalonaticus Y19: Glycerophospholipid metabolism (part 2 of 2)
Organism: Citrobacter amalonaticus Y19
232 reactions and 29 genes.

113. glycerol-3-phosphate dehydrogenase (menaquinone-8), EC 1.1.99.5
   Glycerol 3-phosphate + Menaquinone 8 => Dihydroxyacetone phosphate + Menaquinol 8  (cytosol)
   Genes: g.240294.CDS.187 or (g.240294.CDS.2396 and g.240294.CDS.2143)
   MetaNetX MNXR26706

114. glycerol-3-phosphate dehydrogenase (demethylmenaquinone-8), EC 1.1.99.5
   2-Demethylmenaquinone 8 + Glycerol 3-phosphate => 2-Demethylmenaquinol 8 + Dihydroxyacetone phosphate  (cytosol)
   Genes: g.240294.CDS.187 or (g.240294.CDS.2143 and g.240294.CDS.2396)
   MetaNetX MNXR69075

115. glycerol 3 phosphate dehydrogenase FAD irreversible
   Flavin adenine dinucleotide oxidized + Glycerol 3-phosphate => Dihydroxyacetone phosphate + Flavin adenine dinucleotide reduced  (cytosol)
   Genes: g.240294.CDS.2396 or g.240294.CDS.187 or g.240294.CDS.2143

116. Phosphatidylglycerol synthase (n-C12:0), EC 2.7.8.5
   CDP-1,2-didodecanoylglycerol + Glycerol 3-phosphate => CMP + proton + Phosphatidylglycerophosphate (didodecanoyl, n-C12:0)  (cytosol)
   Genes: g.240294.CDS.3038
   MetaNetX MNXR69692

117. phosphatidylglycerol phosphate phosphatase (n-C14:0), EC 3.1.3.27
   Water + Phosphatidylglycerophosphate (didodecanoyl, n-C12:0) => Phosphatidylglycerol (didodecanoyl, n-C12:0) + hydrogenphosphate  (cytosol)
   Genes: g.240294.CDS.3052 or g.240294.CDS.3928
   MetaNetX MNXR69680

118. Phospholipase A1 (phosphatidylglycerol, n-C12:0), EC 3.1.1.32
   Water + Phosphatidylglycerol (didodecanoyl, n-C12:0) => 2-Acyl-sn-glycero-3-phosphoglycerol (n-C12:0) + laurate + proton  (cytosol)
   Genes: g.240294.CDS.3884
   MetaNetX MNXR94249

119. Lysophospholipase L2 (2-acylglycerophosphoglycerol, n-C12:0), EC 3.1.1.5
   2-Acyl-sn-glycero-3-phosphoglycerol (n-C12:0) + Water => laurate + Glycerophosphoglycerol + proton  (cytosol)
   Genes: g.240294.CDS.3015
   MetaNetX MNXR94221

120. Glycerophosphodiester phosphodiesterase (Glycerophosphoglycerol), EC 3.1.4.46
   Glycerophosphoglycerol + Water => Glycerol 3-phosphate + Glycerol + proton  (cytosol)
   Genes: g.240294.CDS.764 or g.240294.CDS.2930
   MetaNetX MNXR69183

121. Phosphatidylglycerol synthase (n-C14:0), EC 2.7.8.5
   CDP-1,2-ditetradecanoylglycerol + Glycerol 3-phosphate => CMP + proton + Phosphatidylglycerophosphate (ditetradecanoyl, n-C14:0)  (cytosol)
   Genes: g.240294.CDS.3038
   MetaNetX MNXR69693

122. phosphatidylglycerol phosphate phosphatase (n-C14:0), EC 3.1.3.27
   Water + Phosphatidylglycerophosphate (ditetradecanoyl, n-C14:0) => Phosphatidylglycerol (ditetradecanoyl, n-C14:0) + hydrogenphosphate  (cytosol)
   Genes: g.240294.CDS.3052 or g.240294.CDS.3928
   MetaNetX MNXR94243

123. Phospholipase A1 (phosphatidylglycerol, n-C14:0), EC 3.1.1.32
   Water + Phosphatidylglycerol (ditetradecanoyl, n-C14:0) => 2-Acyl-sn-glycero-3-phosphoglycerol (n-C14:0) + proton + tetradecanoate (n-C14:0)  (cytosol)
   Genes: g.240294.CDS.3884
   MetaNetX MNXR94250

124. Lysophospholipase L2 (2-acylglycerophosphoglycerol, n-C14:0), EC 3.1.1.5
   2-Acyl-sn-glycero-3-phosphoglycerol (n-C14:0) + Water => Glycerophosphoglycerol + proton + tetradecanoate (n-C14:0)  (cytosol)
   Genes: g.240294.CDS.3015
   MetaNetX MNXR94222

125. Phospholipase A2 (phosphatidylglycerol, n-C14:0), EC 3.1.1.4
   Water + Phosphatidylglycerol (ditetradecanoyl, n-C14:0) => 1-Acyl-sn-glycero-3-phosphoglycerol (n-C14:0) + proton + tetradecanoate (n-C14:0)  (cytosol)
   Genes: g.240294.CDS.3884
   MetaNetX MNXR94261

126. Lysophospholipase L1 (2-acylglycerophosphoglycerol, n-C14:0), EC 3.1.1.5
   1-Acyl-sn-glycero-3-phosphoglycerol (n-C14:0) + Water => Glycerophosphoglycerol + proton + tetradecanoate (n-C14:0)  (cytosol)
   Genes: g.240294.CDS.3015
   MetaNetX MNXR94198

127. Phosphatidylglycerol synthase (n-C14:1), EC 2.7.8.5
   CDP-1,2-ditetradec-7-enoylglycerol + Glycerol 3-phosphate => CMP + proton + Phosphatidylglycerophosphate (ditetradec-7-enoyl, n-C14:1)  (cytosol)
   Genes: g.240294.CDS.3038
   MetaNetX MNXR69694

128. phosphatidylglycerol phosphate phosphatase (n-C14:1), EC 3.1.3.27
   Water + Phosphatidylglycerophosphate (ditetradec-7-enoyl, n-C14:1) => Phosphatidylglycerol (ditetradec-7-enoyl, n-C14:1) + hydrogenphosphate  (cytosol)
   Genes: g.240294.CDS.3052 or g.240294.CDS.3928
   MetaNetX MNXR94244

129. Phospholipase A1 (phosphatidylglycerol, n-C14:1), EC 3.1.1.32
   Water + Phosphatidylglycerol (ditetradec-7-enoyl, n-C14:1) => 2-Acyl-sn-glycero-3-phosphoglycerol (n-C14:1) + proton + tetradecenoate (n-C14:1)  (cytosol)
   Genes: g.240294.CDS.3884
   MetaNetX MNXR94251

130. Lysophospholipase L2 (2-acylglycerophosphoglycerol, n-C14:1), EC 3.1.1.5
   2-Acyl-sn-glycero-3-phosphoglycerol (n-C14:1) + Water => Glycerophosphoglycerol + proton + tetradecenoate (n-C14:1)  (cytosol)
   Genes: g.240294.CDS.3015
   MetaNetX MNXR94223

131. Phospholipase A2 (phosphatidylglycerol, n-C14:1), EC 3.1.1.4
   Water + Phosphatidylglycerol (ditetradec-7-enoyl, n-C14:1) => 1-Acyl-sn-glycero-3-phosphoglycerol (n-C14:1) + proton + tetradecenoate (n-C14:1)  (cytosol)
   Genes: g.240294.CDS.3884
   MetaNetX MNXR94262

132. Lysophospholipase L1 (2-acylglycerophosphoglycerol, n-C14:1), EC 3.1.1.5
   1-Acyl-sn-glycero-3-phosphoglycerol (n-C14:1) + Water => Glycerophosphoglycerol + proton + tetradecenoate (n-C14:1)  (cytosol)
   Genes: g.240294.CDS.3015
   MetaNetX MNXR94199

133. Phosphatidylglycerol synthase (n-C16:0), EC 2.7.8.5
   CDP-1,2-dihexadecanoylglycerol + Glycerol 3-phosphate => CMP + proton + Phosphatidylglycerophosphate (dihexadecanoyl, n-C16:0)  (cytosol)
   Genes: g.240294.CDS.3038
   MetaNetX MNXR69695

134. phosphatidylglycerol phosphate phosphatase (n-C16:0), EC 3.1.3.27
   Water + Phosphatidylglycerophosphate (dihexadecanoyl, n-C16:0) => Phosphatidylglycerol (dihexadecanoyl, n-C16:0) + hydrogenphosphate  (cytosol)
   Genes: g.240294.CDS.3052 or g.240294.CDS.3928
   MetaNetX MNXR69683

135. Phospholipase A1 (phosphatidylglycerol, n-C16:0), EC 3.1.1.32
   Water + Phosphatidylglycerol (dihexadecanoyl, n-C16:0) => 2-Acyl-sn-glycero-3-phosphoglycerol (n-C16:0) + proton + Hexadecanoate (n-C16:0)  (cytosol)
   Genes: g.240294.CDS.3884
   MetaNetX MNXR94252

136. Lysophospholipase L2 (2-acylglycerophosphoglycerol, n-C16:0), EC 3.1.1.5
   2-Acyl-sn-glycero-3-phosphoglycerol (n-C16:0) + Water => Glycerophosphoglycerol + proton + Hexadecanoate (n-C16:0)  (cytosol)
   Genes: g.240294.CDS.3015
   MetaNetX MNXR94224

137. Phospholipase A2 (phosphatidylglycerol, n-C16:0), EC 3.1.1.4
   Water + Phosphatidylglycerol (dihexadecanoyl, n-C16:0) => 1-Acyl-sn-glycero-3-phosphoglycerol (n-C16:0) + proton + Hexadecanoate (n-C16:0)  (cytosol)
   Genes: g.240294.CDS.3884
   MetaNetX MNXR94263

138. Lysophospholipase L1 (2-acylglycerophosphoglycerol, n-C16:0), EC 3.1.1.5
   1-Acyl-sn-glycero-3-phosphoglycerol (n-C16:0) + Water => Glycerophosphoglycerol + proton + Hexadecanoate (n-C16:0)  (cytosol)
   Genes: g.240294.CDS.3015
   MetaNetX MNXR94200

139. Phosphatidylglycerol synthase (n-C16:1), EC 2.7.8.5
   CDP-1,2-dihexadec-9-enoylglycerol + Glycerol 3-phosphate => CMP + proton + Phosphatidylglycerophosphate (dihexadec-9-enoyl, n-C16:1)  (cytosol)
   Genes: g.240294.CDS.3038
   MetaNetX MNXR69697

140. phosphatidylglycerol phosphate phosphatase (n-C16:1), EC 3.1.3.27
   Water + Phosphatidylglycerophosphate (dihexadec-9-enoyl, n-C16:1) => Phosphatidylglycerol (dihexadec-9-enoyl, n-C16:1) + hydrogenphosphate  (cytosol)
   Genes: g.240294.CDS.3052 or g.240294.CDS.3928
   MetaNetX MNXR69685

141. Phospholipase A1 (phosphatidylglycerol, n-C16:1), EC 3.1.1.32
   Water + Phosphatidylglycerol (dihexadec-9-enoyl, n-C16:1) => 2-Acyl-sn-glycero-3-phosphoglycerol (n-C16:1) + proton + Hexadecenoate (n-C16:1)  (cytosol)
   Genes: g.240294.CDS.3884
   MetaNetX MNXR94253

142. Lysophospholipase L2 (2-acylglycerophosphoglycerol, n-C16:1), EC 3.1.1.5
   2-Acyl-sn-glycero-3-phosphoglycerol (n-C16:1) + Water => Glycerophosphoglycerol + proton + Hexadecenoate (n-C16:1)  (cytosol)
   Genes: g.240294.CDS.3015
   MetaNetX MNXR94225

143. Phospholipase A2 (phosphatidylglycerol, n-C16:1), EC 3.1.1.4
   Water + Phosphatidylglycerol (dihexadec-9-enoyl, n-C16:1) => 1-Acyl-sn-glycero-3-phosphoglycerol (n-C16:1) + proton + Hexadecenoate (n-C16:1)  (cytosol)
   Genes: g.240294.CDS.3884
   MetaNetX MNXR94264

144. Lysophospholipase L1 (2-acylglycerophosphoglycerol, n-C16:1), EC 3.1.1.5
   1-Acyl-sn-glycero-3-phosphoglycerol (n-C16:1) + Water => Glycerophosphoglycerol + proton + Hexadecenoate (n-C16:1)  (cytosol)
   Genes: g.240294.CDS.3015
   MetaNetX MNXR94201

145. Phosphatidylglycerol synthase (n-C18:0), EC 2.7.8.5
   CDP-1,2-dioctadecanoylglycerol + Glycerol 3-phosphate => CMP + proton + Phosphatidylglycerophosphate (dioctadecanoyl, n-C18:0)  (cytosol)
   Genes: g.240294.CDS.3038
   MetaNetX MNXR69698

146. phosphatidylglycerol phosphate phosphatase (n-C18:0), EC 3.1.3.27
   Water + Phosphatidylglycerophosphate (dioctadecanoyl, n-C18:0) => Phosphatidylglycerol (dioctadecanoyl, n-C18:0) + hydrogenphosphate  (cytosol)
   Genes: g.240294.CDS.3052 or g.240294.CDS.3928
   MetaNetX MNXR69686

147. Phospholipase A1 (phosphatidylglycerol, n-C18:0), EC 3.1.1.32
   Water + Phosphatidylglycerol (dioctadecanoyl, n-C18:0) => 2-Acyl-sn-glycero-3-phosphoglycerol (n-C18:0) + proton + octadecanoate (n-C18:0)  (cytosol)
   Genes: g.240294.CDS.3884
   MetaNetX MNXR94254

148. Lysophospholipase L2 (2-acylglycerophosphoglycerol, n-C18:0), EC 3.1.1.5
   2-Acyl-sn-glycero-3-phosphoglycerol (n-C18:0) + Water => Glycerophosphoglycerol + proton + octadecanoate (n-C18:0)  (cytosol)
   Genes: g.240294.CDS.3015
   MetaNetX MNXR94226

149. Phospholipase A1 (phosphatidylethanolamine, n-C18:0), reversed, EC 3.1.1.32
   2-Acyl-sn-glycero-3-phosphoethanolamine (n-C18:0) + proton + octadecanoate (n-C18:0) => Water + phosphatidylethanolamine (dioctadecanoyl, n-C18:0)  (cytosol)
   Genes: g.240294.CDS.3884
   MetaNetX MNXR69733

150. Phospholipase A2 (phosphatidylethanolamine, n-C18:0), EC 3.1.1.4
   Water + phosphatidylethanolamine (dioctadecanoyl, n-C18:0) => 1-Acyl-sn-glycero-3-phosphoethanolamine (n-C18:0) + proton + octadecanoate (n-C18:0)  (cytosol)
   Genes: g.240294.CDS.3884
   MetaNetX MNXR80405

151. Lysophospholipase L1 (2-acylglycerophosphoethanolamine, n-C18:0), EC 3.1.1.5
   1-Acyl-sn-glycero-3-phosphoethanolamine (n-C18:0) + Water => sn-Glycero-3-phosphoethanolamine + proton + octadecanoate (n-C18:0)  (cytosol)
   Genes: g.240294.CDS.3015
   MetaNetX MNXR80382

152. Glycerophosphodiester phosphodiesterase (Glycerophosphoethanolamine), EC 3.1.4.46
   sn-Glycero-3-phosphoethanolamine + Water => Ethanolamine + Glycerol 3-phosphate + proton  (cytosol)
   Genes: g.240294.CDS.764 or g.240294.CDS.2930
   MetaNetX MNXR2803

153. Phosphatidylglycerol synthase (n-C18:1), EC 2.7.8.5
   CDP-1,2-dioctadec-11-enoylglycerol + Glycerol 3-phosphate => CMP + proton + Phosphatidylglycerophosphate (dioctadec-11-enoyl, n-C18:1)  (cytosol)
   Genes: g.240294.CDS.3038
   MetaNetX MNXR69699

154. phosphatidylglycerol phosphate phosphatase (n-C18:1), EC 3.1.3.27
   Water + Phosphatidylglycerophosphate (dioctadec-11-enoyl, n-C18:1) => Phosphatidylglycerol (dioctadec-11-enoyl, n-C18:1) + hydrogenphosphate  (cytosol)
   Genes: g.240294.CDS.3052 or g.240294.CDS.3928
   MetaNetX MNXR69687

155. Phospholipase A1 (phosphatidylglycerol, n-C18:1), EC 3.1.1.32
   Water + Phosphatidylglycerol (dioctadec-11-enoyl, n-C18:1) => 2-Acyl-sn-glycero-3-phosphoglycerol (n-C18:1) + proton + octadecenoate (n-C18:1)  (cytosol)
   Genes: g.240294.CDS.3884
   MetaNetX MNXR94255

156. Lysophospholipase L2 (2-acylglycerophosphoglycerol, n-C18:1), EC 3.1.1.5
   2-Acyl-sn-glycero-3-phosphoglycerol (n-C18:1) + Water => Glycerophosphoglycerol + proton + octadecenoate (n-C18:1)  (cytosol)
   Genes: g.240294.CDS.3015
   MetaNetX MNXR94227

157. Phospholipase A2 (phosphatidylglycerol, n-C18:1), EC 3.1.1.4
   Water + Phosphatidylglycerol (dioctadec-11-enoyl, n-C18:1) => 1-Acyl-sn-glycero-3-phosphoglycerol (n-C18:1) + proton + octadecenoate (n-C18:1)  (cytosol)
   Genes: g.240294.CDS.3884
   MetaNetX MNXR69763

158. Lysophospholipase L1 (2-acylglycerophosphoglycerol, n-C18:1), EC 3.1.1.5
   1-Acyl-sn-glycero-3-phosphoglycerol (n-C18:1) + Water => Glycerophosphoglycerol + proton + octadecenoate (n-C18:1)  (cytosol)
   Genes: g.240294.CDS.3015
   MetaNetX MNXR69346

159. Phospholipase A2 (phosphatidylglycerol, n-C18:0), EC 3.1.1.4
   Water + Phosphatidylglycerol (dioctadecanoyl, n-C18:0) => 1-Acyl-sn-glycero-3-phosphoglycerol (n-C18:0) + proton + octadecanoate (n-C18:0)  (cytosol)
   Genes: g.240294.CDS.3884
   MetaNetX MNXR94265

160. Lysophospholipase L1 (2-acylglycerophosphoglycerol, n-C18:0), EC 3.1.1.5
   1-Acyl-sn-glycero-3-phosphoglycerol (n-C18:0) + Water => Glycerophosphoglycerol + proton + octadecanoate (n-C18:0)  (cytosol)
   Genes: g.240294.CDS.3015
   MetaNetX MNXR94202

161. Phospholipase A2 (phosphatidylglycerol, n-C12:0), EC 3.1.1.4
   Water + Phosphatidylglycerol (didodecanoyl, n-C12:0) => 1-Acyl-sn-glycero-3-phosphoglycerol (n-C12:0) + laurate + proton  (cytosol)
   Genes: g.240294.CDS.3884
   MetaNetX MNXR94260

162. Lysophospholipase L1 (2-acylglycerophosphoglycerol, n-C12:0), EC 3.1.1.5
   1-Acyl-sn-glycero-3-phosphoglycerol (n-C12:0) + Water => laurate + Glycerophosphoglycerol + proton  (cytosol)
   Genes: g.240294.CDS.3015
   MetaNetX MNXR94197

163. anteisopentadecanoyl-CDPdiacylglycerol-serine O-phosphatidyltransferase, EC 2.7.8.8
   CDP-1,2-dianteisopentadecanoylglycerol (12-methyl-tetradecanoyl, anteiso-C15) + L-serine => CMP + proton + Phosphatidylserine (12-methyl-tetradecanoyl, anteiso-C15)  (cytosol)
   Genes: g.240294.CDS.4793
   MetaNetX MNXR28687

164. anteisopentadecanoyl-phosphatidylserine decarboxylase, EC 4.1.1.65
   proton + Phosphatidylserine (12-methyl-tetradecanoyl, anteiso-C15) => Carbon dioxide + Phosphatidylethanolamine (12-methyl-tetradecanoyl, anteiso-C15)  (cytosol)
   Genes: g.240294.CDS.4540
   MetaNetX MNXR28693

165. Phospholipase A2 (phosphatidate, n-C18:1), EC 3.1.1.4
   Water + 1,2-dioctadec-11-enoyl-sn-glycerol 3-phosphate => 1-octadec-11-enoyl-sn-glycerol 3-phosphate + proton + octadecenoate (n-C18:1)  (cytosol)
   Genes: g.240294.CDS.3884
   MetaNetX MNXR69749

166. Lysophospholipase L1 (2-acylglycerophosphotidate, n-C18:1), EC 3.1.1.5
   1-octadec-11-enoyl-sn-glycerol 3-phosphate + Water => Glycerol 3-phosphate + proton + octadecenoate (n-C18:1)  (cytosol)
   Genes: g.240294.CDS.3015
   MetaNetX MNXR69337

167. Phosphatidylserine syntase (n-C18:1), EC 2.7.8.8
   CDP-1,2-dioctadec-11-enoylglycerol + L-serine => CMP + proton + phosphatidylserine (dioctadec-11-enoyl, n-C18:1)  (cytosol)
   Genes: g.240294.CDS.4793
   MetaNetX MNXR69818

168. Phosphatidylserine decarboxylase (n-C18:1), EC 4.1.1.65
   proton + phosphatidylserine (dioctadec-11-enoyl, n-C18:1) => Carbon dioxide + phosphatidylethanolamine (dioctadec-11-enoyl, n-C18:1)  (cytosol)
   Genes: g.240294.CDS.4540
   MetaNetX MNXR69807

169. Phospholipase A1 (phosphatidylethanolamine, n-C18:1), EC 3.1.1.32
   Water + phosphatidylethanolamine (dioctadec-11-enoyl, n-C18:1) => 2-Acyl-sn-glycero-3-phosphoethanolamine (n-C18:1) + proton + octadecenoate (n-C18:1)  (cytosol)
   Genes: g.240294.CDS.3884
   MetaNetX MNXR94248

170. Lysophospholipase L2 (2-acylglycerophosphoethanolamine, n-C18:1), EC 3.1.1.5
   2-Acyl-sn-glycero-3-phosphoethanolamine (n-C18:1) + Water => sn-Glycero-3-phosphoethanolamine + proton + octadecenoate (n-C18:1)  (cytosol)
   Genes: g.240294.CDS.3015
   MetaNetX MNXR94220

171. Phospholipase A2 (phosphatidylethanolamine, n-C18:1), EC 3.1.1.4
   Water + phosphatidylethanolamine (dioctadec-11-enoyl, n-C18:1) => 1-Acyl-sn-glycero-3-phosphoethanolamine (n-C18:1) + proton + octadecenoate (n-C18:1)  (cytosol)
   Genes: g.240294.CDS.3884
   MetaNetX MNXR80406

172. Lysophospholipase L1 (2-acylglycerophosphoethanolamine, n-C18:1), EC 3.1.1.5
   1-Acyl-sn-glycero-3-phosphoethanolamine (n-C18:1) + Water => sn-Glycero-3-phosphoethanolamine + proton + octadecenoate (n-C18:1)  (cytosol)
   Genes: g.240294.CDS.3015
   MetaNetX MNXR80383

173. Phospholipase A2 (phosphatidate, n-C18:0), EC 3.1.1.4
   Water + 1,2-dioctadecanoyl-sn-glycerol 3-phosphate => 1-octadecanoyl-sn-glycerol 3-phosphate + proton + octadecanoate (n-C18:0)  (cytosol)
   Genes: g.240294.CDS.3884
   MetaNetX MNXR83924

174. 1-octadecanoyl-sn-glycerol 3-phosphate O-acyltransferase (n-C18:0), EC 2.3.1.51
   1-octadecanoyl-sn-glycerol 3-phosphate + Octadecanoyl-ACP (n-C18:0ACP) => acyl carrier protein + 1,2-dioctadecanoyl-sn-glycerol 3-phosphate  (cytosol)
   Genes: g.240294.CDS.1429 or g.240294.CDS.2590
   MetaNetX MNXR81586

175. Lysophospholipase L1 (2-acylglycerophosphotidate, n-C18:0), EC 3.1.1.5
   1-octadecanoyl-sn-glycerol 3-phosphate + Water => Glycerol 3-phosphate + proton + octadecanoate (n-C18:0)  (cytosol)
   Genes: g.240294.CDS.3015
   MetaNetX MNXR69336

176. Phosphatidylserine syntase (n-C18:0), EC 2.7.8.8
   CDP-1,2-dioctadecanoylglycerol + L-serine => CMP + proton + phosphatidylserine (dioctadecanoyl, n-C18:0)  (cytosol)
   Genes: g.240294.CDS.4793
   MetaNetX MNXR69817

177. Phosphatidylserine decarboxylase (n-C18:0), EC 4.1.1.65
   proton + phosphatidylserine (dioctadecanoyl, n-C18:0) => Carbon dioxide + phosphatidylethanolamine (dioctadecanoyl, n-C18:0)  (cytosol)
   Genes: g.240294.CDS.4540
   MetaNetX MNXR69806

178. Phospholipase A2 (phosphatidate, n-C16:1), EC 3.1.1.4
   Water + 1,2-dihexadec-9-enoyl-sn-glycerol 3-phosphate => 1-hexadec-9-enoyl-sn-glycerol 3-phosphate + proton + Hexadecenoate (n-C16:1)  (cytosol)
   Genes: g.240294.CDS.3884
   MetaNetX MNXR80403

179. Lysophospholipase L1 (2-acylglycerophosphotidate, n-C16:1), EC 3.1.1.5
   1-hexadec-9-enoyl-sn-glycerol 3-phosphate + Water => Glycerol 3-phosphate + proton + Hexadecenoate (n-C16:1)  (cytosol)
   Genes: g.240294.CDS.3015
   MetaNetX MNXR80380

180. Phosphatidylserine syntase (n-C16:1), EC 2.7.8.8
   CDP-1,2-dihexadec-9-enoylglycerol + L-serine => CMP + proton + phosphatidylserine (dihexadec-9-enoyl, n-C16:1)  (cytosol)
   Genes: g.240294.CDS.4793
   MetaNetX MNXR69816

181. Phosphatidylserine decarboxylase (n-C16:1), EC 4.1.1.65
   proton + phosphatidylserine (dihexadec-9-enoyl, n-C16:1) => Carbon dioxide + phosphatidylethanolamine (dihexadec-9enoyl, n-C16:1)  (cytosol)
   Genes: g.240294.CDS.4540
   MetaNetX MNXR84036

182. Phospholipase A1 (phosphatidylethanolamine, n-C16:1), EC 3.1.1.32
   Water + phosphatidylethanolamine (dihexadec-9enoyl, n-C16:1) => 2-Acyl-sn-glycero-3-phosphoethanolamine (n-C16:1) + proton + Hexadecenoate (n-C16:1)  (cytosol)
   Genes: g.240294.CDS.3884
   MetaNetX MNXR94247

183. Lysophospholipase L2 (2-acylglycerophosphoethanolamine, n-C16:1), EC 3.1.1.5
   2-Acyl-sn-glycero-3-phosphoethanolamine (n-C16:1) + Water => sn-Glycero-3-phosphoethanolamine + proton + Hexadecenoate (n-C16:1)  (cytosol)
   Genes: g.240294.CDS.3015
   MetaNetX MNXR94219

184. Phospholipase A2 (phosphatidylethanolamine, n-C16:1), EC 3.1.1.4
   Water + phosphatidylethanolamine (dihexadec-9enoyl, n-C16:1) => 1-Acyl-sn-glycero-3-phosphoethanolamine (n-C16:1) + proton + Hexadecenoate (n-C16:1)  (cytosol)
   Genes: g.240294.CDS.3884
   MetaNetX MNXR94259

185. Lysophospholipase L1 (2-acylglycerophosphoethanolamine, n-C16:1), EC 3.1.1.5
   1-Acyl-sn-glycero-3-phosphoethanolamine (n-C16:1) + Water => sn-Glycero-3-phosphoethanolamine + proton + Hexadecenoate (n-C16:1)  (cytosol)
   Genes: g.240294.CDS.3015
   MetaNetX MNXR94196

186. Phospholipase A2 (phosphatidate, n-C16:0), EC 3.1.1.4
   Water + 1,2-dihexadecanoyl-sn-glycerol 3-phosphate => 1-hexadecanoyl-sn-glycerol 3-phosphate + proton + Hexadecanoate (n-C16:0)  (cytosol)
   Genes: g.240294.CDS.3884
   MetaNetX MNXR83923

187. 1-hexadecanoyl-sn-glycerol 3-phosphate O-acyltransferase (n-C16:0), EC 2.3.1.51
   1-hexadecanoyl-sn-glycerol 3-phosphate + Palmitoyl-ACP (n-C16:0ACP) => acyl carrier protein + 1,2-dihexadecanoyl-sn-glycerol 3-phosphate  (cytosol)
   Genes: g.240294.CDS.1429 or g.240294.CDS.2590
   MetaNetX MNXR81583

188. Lysophospholipase L1 (2-acylglycerophosphotidate, n-C16:0), EC 3.1.1.5
   1-hexadecanoyl-sn-glycerol 3-phosphate + Water => Glycerol 3-phosphate + proton + Hexadecanoate (n-C16:0)  (cytosol)
   Genes: g.240294.CDS.3015
   MetaNetX MNXR69334

189. Phosphatidylserine syntase (n-C16:0), EC 2.7.8.8
   CDP-1,2-dihexadecanoylglycerol + L-serine => CMP + proton + phosphatidylserine (dihexadecanoyl, n-C16:0)  (cytosol)
   Genes: g.240294.CDS.4793
   MetaNetX MNXR69815

190. Phosphatidylserine decarboxylase (n-C16:0), EC 4.1.1.65
   proton + phosphatidylserine (dihexadecanoyl, n-C16:0) => Carbon dioxide + phosphatidylethanolamine (dihexadecanoyl, n-C16:0)  (cytosol)
   Genes: g.240294.CDS.4540
   MetaNetX MNXR69804

191. Phospholipase A1 (phosphatidylethanolamine, n-C16:0), EC 3.1.1.32
   Water + phosphatidylethanolamine (dihexadecanoyl, n-C16:0) => 2-Acyl-sn-glycero-3-phosphoethanolamine (n-C16:0) + proton + Hexadecanoate (n-C16:0)  (cytosol)
   Genes: g.240294.CDS.3884
   MetaNetX MNXR69731

192. Lysophospholipase L2 (2-acylglycerophosphoethanolamine, n-C16:0), EC 3.1.1.5
   2-Acyl-sn-glycero-3-phosphoethanolamine (n-C16:0) + Water => sn-Glycero-3-phosphoethanolamine + proton + Hexadecanoate (n-C16:0)  (cytosol)
   Genes: g.240294.CDS.3015
   MetaNetX MNXR69370

193. Phospholipase A2 (phosphatidylethanolamine, n-C16:0), EC 3.1.1.4
   Water + phosphatidylethanolamine (dihexadecanoyl, n-C16:0) => 1-Acyl-sn-glycero-3-phosphoethanolamine (n-C16:0) + proton + Hexadecanoate (n-C16:0)  (cytosol)
   Genes: g.240294.CDS.3884
   MetaNetX MNXR94258

194. Lysophospholipase L1 (2-acylglycerophosphoethanolamine, n-C16:0), EC 3.1.1.5
   1-Acyl-sn-glycero-3-phosphoethanolamine (n-C16:0) + Water => sn-Glycero-3-phosphoethanolamine + proton + Hexadecanoate (n-C16:0)  (cytosol)
   Genes: g.240294.CDS.3015
   MetaNetX MNXR3279

195. Phospholipase A2 (phosphatidate, n-C14:1), EC 3.1.1.4
   Water + 1,2-ditetradec-7-enoyl-sn-glycerol 3-phosphate => 1-tetradec-7-enoyl-sn-glycerol 3-phosphate + proton + tetradecenoate (n-C14:1)  (cytosol)
   Genes: g.240294.CDS.3884
   MetaNetX MNXR69745

196. Lysophospholipase L1 (2-acylglycerophosphotidate, n-C14:1), EC 3.1.1.5
   1-tetradec-7-enoyl-sn-glycerol 3-phosphate + Water => Glycerol 3-phosphate + proton + tetradecenoate (n-C14:1)  (cytosol)
   Genes: g.240294.CDS.3015
   MetaNetX MNXR69333

197. Phosphatidylserine syntase (n-C14:1), EC 2.7.8.8
   CDP-1,2-ditetradec-7-enoylglycerol + L-serine => CMP + proton + phosphatidylserine (ditetradec-7-enoyl, n-C14:1)  (cytosol)
   Genes: g.240294.CDS.4793
   MetaNetX MNXR69814

198. Phosphatidylserine decarboxylase (n-C14:1), EC 4.1.1.65
   proton + phosphatidylserine (ditetradec-7-enoyl, n-C14:1) => Carbon dioxide + phosphatidylethanolamine (ditetradec-7-enoyl, n-C14:1)  (cytosol)
   Genes: g.240294.CDS.4540
   MetaNetX MNXR94266

199. Phospholipase A1 (phosphatidylethanolamine, n-C14:1), EC 3.1.1.32
   Water + phosphatidylethanolamine (ditetradec-7-enoyl, n-C14:1) => 2-Acyl-sn-glycero-3-phosphoethanolamine (n-C14:1) + proton + tetradecenoate (n-C14:1)  (cytosol)
   Genes: g.240294.CDS.3884
   MetaNetX MNXR94246

200. Lysophospholipase L2 (2-acylglycerophosphoethanolamine, n-C14:1), EC 3.1.1.5
   2-Acyl-sn-glycero-3-phosphoethanolamine (n-C14:1) + Water => sn-Glycero-3-phosphoethanolamine + proton + tetradecenoate (n-C14:1)  (cytosol)
   Genes: g.240294.CDS.3015
   MetaNetX MNXR94218

201. Phospholipase A2 (phosphatidylethanolamine, n-C14:1), EC 3.1.1.4
   Water + phosphatidylethanolamine (ditetradec-7-enoyl, n-C14:1) => 1-Acyl-sn-glycero-3-phosphoethanolamine (n-C14:1) + proton + tetradecenoate (n-C14:1)  (cytosol)
   Genes: g.240294.CDS.3884
   MetaNetX MNXR94257

202. Lysophospholipase L1 (2-acylglycerophosphoethanolamine, n-C14:1), EC 3.1.1.5
   1-Acyl-sn-glycero-3-phosphoethanolamine (n-C14:1) + Water => sn-Glycero-3-phosphoethanolamine + proton + tetradecenoate (n-C14:1)  (cytosol)
   Genes: g.240294.CDS.3015
   MetaNetX MNXR94195

203. Phospholipase A2 (phosphatidate, n-C12:0), EC 3.1.1.4
   Water + 1,2-didodecanoyl-sn-glycerol 3-phosphate => 1-acyl-sn-glycerol 3-phosphate(2-) + laurate + proton  (cytosol)
   Genes: g.240294.CDS.3884
   MetaNetX MNXR69743

204. Lysophospholipase L1 (2-acylglycerophosphotidate, n-C12:0), EC 3.1.1.5
   1-acyl-sn-glycerol 3-phosphate(2-) + Water => laurate + Glycerol 3-phosphate + proton  (cytosol)
   Genes: g.240294.CDS.3015
   MetaNetX MNXR3269

205. Phosphatidylserine syntase (n-C12:0), EC 2.7.8.8
   CDP-1,2-didodecanoylglycerol + L-serine => CMP + proton + phosphatidylserine (didodecanoyl, n-C12:0)  (cytosol)
   Genes: g.240294.CDS.4793
   MetaNetX MNXR69812

206. Phosphatidylserine decarboxylase (n-C12:0), EC 4.1.1.65
   proton + phosphatidylserine (didodecanoyl, n-C12:0) => Carbon dioxide + phosphatidylethanolamine (didodecanoyl, n-C12:0)  (cytosol)
   Genes: g.240294.CDS.4540
   MetaNetX MNXR84034

207. Phospholipase A1 (phosphatidylethanolamine, n-C12:0), EC 3.1.1.32
   Water + phosphatidylethanolamine (didodecanoyl, n-C12:0) => 2-Acyl-sn-glycero-3-phosphoethanolamine (n-C12:0) + laurate + proton  (cytosol)
   Genes: g.240294.CDS.3884
   MetaNetX MNXR94245

208. Lysophospholipase L2 (2-acylglycerophosphoethanolamine, n-C12:0), EC 3.1.1.5
   2-Acyl-sn-glycero-3-phosphoethanolamine (n-C12:0) + Water => laurate + sn-Glycero-3-phosphoethanolamine + proton  (cytosol)
   Genes: g.240294.CDS.3015
   MetaNetX MNXR94217

209. Phospholipase A2 (phosphatidylethanolamine, n-C12:0), EC 3.1.1.4
   Water + phosphatidylethanolamine (didodecanoyl, n-C12:0) => 1-Acyl-sn-glycero-3-phosphoethanolamine (n-C12:0) + laurate + proton  (cytosol)
   Genes: g.240294.CDS.3884
   MetaNetX MNXR94256

210. Lysophospholipase L1 (2-acylglycerophosphoethanolamine, n-C12:0), EC 3.1.1.5
   1-Acyl-sn-glycero-3-phosphoethanolamine (n-C12:0) + Water => laurate + sn-Glycero-3-phosphoethanolamine + proton  (cytosol)
   Genes: g.240294.CDS.3015
   MetaNetX MNXR94194

211. Phosphatidylserine syntase (n-C14:0), EC 2.7.8.8
   CDP-1,2-ditetradecanoylglycerol + L-serine => CMP + proton + phosphatidylserine (ditetradecanoyl, n-C14:0)  (cytosol)
   Genes: g.240294.CDS.4793
   MetaNetX MNXR69813

212. Phosphatidylserine decarboxylase (n-C14:0), EC 4.1.1.65
   proton + phosphatidylserine (ditetradecanoyl, n-C14:0) => Carbon dioxide + phosphatidylethanolamine (ditetradecanoyl, n-C14:0)  (cytosol)
   Genes: g.240294.CDS.4540
   MetaNetX MNXR69802

213. Phospholipase A1 (phosphatidylethanolamine, n-C14:0), EC 3.1.1.32
   Water + phosphatidylethanolamine (ditetradecanoyl, n-C14:0) => 2-Acyl-sn-glycero-3-phosphoethanolamine (n-C14:0) + proton + tetradecanoate (n-C14:0)  (cytosol)
   Genes: g.240294.CDS.3884
   MetaNetX MNXR4313

214. Lysophospholipase L2 (2-acylglycerophosphoethanolamine, n-C14:0), EC 3.1.1.5
   2-Acyl-sn-glycero-3-phosphoethanolamine (n-C14:0) + Water => sn-Glycero-3-phosphoethanolamine + proton + tetradecanoate (n-C14:0)  (cytosol)
   Genes: g.240294.CDS.3015
   MetaNetX MNXR3312

215. Phospholipase A2 (phosphatidylethanolamine, n-C14:0), EC 3.1.1.4
   Water + phosphatidylethanolamine (ditetradecanoyl, n-C14:0) => 1-Acyl-sn-glycero-3-phosphoethanolamine (n-C14:0) + proton + tetradecanoate (n-C14:0)  (cytosol)
   Genes: g.240294.CDS.3884
   MetaNetX MNXR4335

216. Lysophospholipase L1 (2-acylglycerophosphoethanolamine, n-C14:0), EC 3.1.1.5
   1-Acyl-sn-glycero-3-phosphoethanolamine (n-C14:0) + Water => sn-Glycero-3-phosphoethanolamine + proton + tetradecanoate (n-C14:0)  (cytosol)
   Genes: g.240294.CDS.3015
   MetaNetX MNXR3277

217. diacylglycerol kinase (n-C12:0), EC 2.7.1.107
   1,2-Diacyl-sn-glycerol (didodecanoyl, n-C12:0) + ATP => ADP + proton + 1,2-didodecanoyl-sn-glycerol 3-phosphate  (cytosol)
   Genes: g.240294.CDS.64
   MetaNetX MNXR94179

218. diacylglycerol kinase (n-C14:0), EC 2.7.1.107
   1,2-Diacyl-sn-glycerol (ditetradecanoyl, n-C14:0) + ATP => ADP + proton + 1,2-ditetradecanoyl-sn-glycerol 3-phosphate  (cytosol)
   Genes: g.240294.CDS.64
   MetaNetX MNXR94180

219. diacylglycerol kinase (n-C14:1), EC 2.7.1.107
   1,2-Diacyl-sn-glycerol (ditetradec-7-enoyl, n-C14:1) + ATP => ADP + proton + 1,2-ditetradec-7-enoyl-sn-glycerol 3-phosphate  (cytosol)
   Genes: g.240294.CDS.64
   MetaNetX MNXR94181

220. diacylglycerol kinase (n-C16:0), EC 2.7.1.107
   1,2-Diacyl-sn-glycerol (dihexadecanoyl, n-C16:0) + ATP => ADP + proton + 1,2-dihexadecanoyl-sn-glycerol 3-phosphate  (cytosol)
   Genes: g.240294.CDS.64
   MetaNetX MNXR82117

221. diacylglycerol kinase (n-C16:1), EC 2.7.1.107
   1,2-Diacyl-sn-glycerol (dihexadec-9-enoyl, n-C16:1) + ATP => ADP + proton + 1,2-dihexadec-9-enoyl-sn-glycerol 3-phosphate  (cytosol)
   Genes: g.240294.CDS.64
   MetaNetX MNXR94182

222. diacylglycerol kinase (n-C18:0), EC 2.7.1.107
   1,2-Diacyl-sn-glycerol (dioctadecanoyl, n-C18:0) + ATP => ADP + proton + 1,2-dioctadecanoyl-sn-glycerol 3-phosphate  (cytosol)
   Genes: g.240294.CDS.64
   MetaNetX MNXR94183

223. diacylglycerol kinase (n-C18:1), EC 2.7.1.107
   1,2-Diacyl-sn-glycerol (dioctadec-11-enoyl, n-C18:1) + ATP => ADP + proton + 1,2-dioctadec-11-enoyl-sn-glycerol 3-phosphate  (cytosol)
   Genes: g.240294.CDS.64
   MetaNetX MNXR94184

224. Glycerophosphodiester Phosphodiesterase (Glycerophosphocholine), EC 3.1.4.2, 3.1.4.46
   sn-Glycero-3-phosphocholine + Water => Choline + Glycerol 3-phosphate + proton  (cytosol)
   Genes: g.240294.CDS.764 or g.240294.CDS.2930
   Rhea 16064; KEGG R01030; MetaNetX MNXR100410

225. anteisoheptadecanoyl-Diacylglycerol kinase, EC 2.7.1.107
   1,2-Dianteisoheptadecanoyl-sn-glycerol + ATP => ADP + proton + 1,2-dianteisoheptadecanoyl-sn-glycerol 3-phosphate (14-methyl-hexadecanoyl, anteiso-C17)  (cytosol)
   Genes: g.240294.CDS.64
   MetaNetX MNXR28711

226. anteisopentadecanoyl-Diacylglycerol kinase, EC 2.7.1.107
   1,2-Dianteisopentadecanoyl-sn-glycerol + ATP => ADP + proton + 1,2-dianteisopentadecanoyl-sn-glycerol 3-phosphate (12-methyl-tetradecanoyl, anteiso-C15)  (cytosol)
   Genes: g.240294.CDS.64
   MetaNetX MNXR28714

227. isoheptadecanoyl-Diacylglycerol kinase, EC 2.7.1.107
   1,2-Diisoheptadecanoyl-sn-glycerol + ATP => ADP + proton + 1,2-diisoheptadecanoyl-sn-glycerol 3-phosphate (15-methyl-hexadecanoyl, iso-C17)  (cytosol)
   Genes: g.240294.CDS.64
   MetaNetX MNXR28710

228. isohexadecanoyl-Diacylglycerol kinase, EC 2.7.1.107
   1,2-Diisohexadecanoyl-sn-glycerol + ATP => ADP + proton + 1,2-diisohexadecanoyl-sn-glycerol 3-phosphate (14-methyl-pentadecanoyl, iso-C16)  (cytosol)
   Genes: g.240294.CDS.64
   MetaNetX MNXR28715

229. isopentadecanoyl-Diacylglycerol kinase, EC 2.7.1.107
   1,2-Diisopentadecanoyl-sn-glycerol + ATP => ADP + proton + 1,2-diisopentadecanoyl-sn-glycerol 3-phosphate (13-methyl-tetradecanoyl, iso-C15)  (cytosol)
   Genes: g.240294.CDS.64
   MetaNetX MNXR28713

230. isotetradecanoyl-Diacylglycerol kinase, EC 2.7.1.107
   1,2-Diisotetradecanoyl-sn-glycerol + ATP => ADP + proton + 1,2-diisotetradecanoyl-sn-glycerol 3-phosphate (12-methyl-tridecanoyl, iso-C14)  (cytosol)
   Genes: g.240294.CDS.64
   MetaNetX MNXR28712

231. Lysophospholipase L2 (2-acylglycerophosphoethanolamine, n-C18:0), EC 3.1.1.5
   2-Acyl-sn-glycero-3-phosphoethanolamine (n-C18:0) + Water => sn-Glycero-3-phosphoethanolamine + proton + octadecanoate (n-C18:0)  (cytosol)
   Genes: g.240294.CDS.3015
   MetaNetX MNXR69371

232. Phosphoethanolamine Cytidyltransferase, EC 2.7.7.14
   CTP + O-phosphonatoethanaminium(1-) + proton => CDP-ethanolamine(1-) + Diphosphate  (cytosol)
   Genes: g.240294.CDS.2134
   Rhea 24595; KEGG R02038; MetaNetX MNXR102498